Model Exported from COBRA Toolbox (jensenlab/BacterAI): Glycolysis / Gluconeogenesis
Organism: an organism or community that the file does not name
11 reactions and 15 genes.
The model file names no subsystems; reactions are grouped by the subsystem or pathway that their identifiers have in BiGG, VMH, KEGG or MetaCyc, so a group may be only a fragment of its pathway.

1. alpha-D-Glucose 1-phosphate 1,6-phosphomutase, EC 5.4.2.2
   Glucose-1-phosphate <=> D-glucose-6-phosphate  (cytosol)
   Genes: SSA_1204

2. D-Glyceraldehyde-3-phosphate ketol-isomerase, EC 5.3.1.1
   Glycerone-phosphate <=> Glyceraldehyde3-phosphate  (cytosol)
   Genes: SSA_0859

3. D-glyceraldehyde 3-phosphate:NADP+ oxidoreductase, EC 1.2.1.9
   H2O + NADP + Glyceraldehyde3-phosphate => NADPH + 2 H+ + 3-Phosphoglycerate  (cytosol)
   Genes: SSA_0774

4. ATP:3-phospho-D-glycerate 1-phosphotransferase, EC 2.7.2.3
   ADP + 1,3-Bisphospho-D-glycerate <=> ATP + 3-Phosphoglycerate  (cytosol)
   Genes: SSA_0302

5. 2-Phospho-D-glycerate 2,3-phosphomutase, EC 5.4.2.11
   3-Phosphoglycerate <=> 2-Phospho-D-glycerate  (cytosol)
   Genes: SSA_0688 or SSA_1528 or SSA_2015 or SSA_2016

6. 2-Phospho-D-glycerate hydro-lyase, EC 4.2.1.11
   2-Phospho-D-glycerate <=> H2O + Phosphoenolpyruvate  (cytosol)
   Genes: SSA_0886

7. ATP:pyruvate O2-phosphotransferase, EC 2.7.1.40
   ADP + Phosphoenolpyruvate + H+ => ATP + Pyruvate  (cytosol)
   Genes: SSA_0848

8. (S)-Lactate:NAD+ oxidoreductase, EC 1.1.1.27
   NADH + Pyruvate + H+ <=> NAD + L-Lactate  (cytosol)
   Genes: SSA_1221

9. D-Glyceraldehyde-3-phosphate:NAD+ oxidoreductase(phosphorylating), EC 1.2.1.12
   NAD + Phosphate + Glyceraldehyde3-phosphate <=> NADH + H+ + 1,3-Bisphospho-D-glycerate  (cytosol)
   Genes: SSA_2108

10. Arbutin 6-phosphate glucohydrolase, EC 3.2.1.86
   H2O + Arbutin 6-phosphate => D-glucose-6-phosphate + Hydroquinone  (cytosol)
   Genes: SSA_0395 or SSA_0383 or SSA_1149

11. Salicin 6-phosphate glucohydrolase, EC 3.2.1.86
   H2O + Salicin 6-phosphate => D-glucose-6-phosphate + Salicyl alcohol  (cytosol)
   Genes: SSA_0395 or SSA_0383 or SSA_1149

Genes: SSA_0848, SSA_0886, SSA_1221, SSA_1204, SSA_0859, SSA_0774, SSA_2108, SSA_0302, SSA_0688, SSA_1528, SSA_2015, SSA_2016, SSA_0395, SSA_0383, SSA_1149